Transport, extracellular in Bacillus andreraoultii
Subsystem of EMBL GEMs Bacillus andreraoultii, a genome-scale metabolic model of Bacillus andreraoultii. It holds 35 reactions and 35 genes.
The model file names no subsystems; reactions are grouped by the subsystem or pathway that their identifiers have in BiGG, VMH, KEGG or MetaCyc, so a group may be only a fragment of its pathway.

1. Acetoacetate transport via proton symport (ACACt2)
   Acetoacetate [extracellular space] + H+ [extracellular space] <-> Acetoacetate [cytosol] + H+ [cytosol]
   Genes: WP_033826942.1

2. Acetaldehyde reversible transport (ACALDt)
   Acetaldehyde [extracellular space] <-> Acetaldehyde [cytosol]
   Genes: none (spontaneous)

3. L alanine reversible transport via proton symport (ALAt2r)
   L-Alanine [extracellular space] + H+ [extracellular space] <-> L-Alanine [cytosol] + H+ [cytosol]
   Genes: WP_033826517.1 or WP_033826566.1

4. Alanine-Sodium symporter (ALAt4)
   L-Alanine [extracellular space] + Sodium [extracellular space] -> L-Alanine [cytosol] + Sodium [cytosol]
   Genes: WP_033826566.1

5. D arabinose reversible transport (ARAB_Dt)
   D Arabinose [extracellular space] <-> D Arabinose [cytosol]

6. L arganine reversible transport via proton symport (ARGt2r)
   L-Arginine [extracellular space] + H+ [extracellular space] -> L-Arginine [cytosol] + H+ [cytosol]
   Genes: WP_033829694.1

7. Butyrate transport via proton symport, reversible (BUTt2r)
   Butyrate (n-C4:0) [extracellular space] + H+ [extracellular space] <-> Butyrate (n-C4:0) [cytosol] + H+ [cytosol]
   Genes: WP_033826942.1

8. Lysine/Cadaverine antiporter (CADVt)
   1,5-Diaminopentane [cytosol] + H+ [extracellular space] + L-Lysine [extracellular space] -> H+ [cytosol] + L-Lysine [cytosol] + 1,5-Diaminopentane [extracellular space]

9. CO2 transporter via diffusion (CO2t)
   CO2 [extracellular space] <-> CO2 [cytosol]
   Genes: none (spontaneous)

10. D lactate transport via proton symport (D_LACt2)
   H+ [extracellular space] + D-Lactate [extracellular space] <-> H+ [cytosol] + D-Lactate [cytosol]

11. Deoxyribose transport via ABC system (DRIBabc)
   ATP [cytosol] + H2O [cytosol] + Deoxyribose [extracellular space] -> ADP [cytosol] + H+ [cytosol] + Phosphate [cytosol] + Deoxyribose [cytosol]
   Genes: WP_033829700.1 and WP_033829701.1 and WP_033829702.1 and WP_033829703.1

12. Ethanolamine transport via diffusion  extracellular (ETHAt)
   Ethanolamine [extracellular space] <-> Ethanolamine [cytosol]

13. Glycolate transport via proton symport, reversible (GLYCLTt2r)
   Glycolate [extracellular space] + H+ [extracellular space] <-> Glycolate [cytosol] + H+ [cytosol]

14. Glycerol transport via channel (GLYCt)
   Glycerol [cytosol] <-> Glycerol [extracellular space]
   Genes: WP_033827625.1

15. Glycine reversible transport via proton symport (GLYt2r)
   Glycine [extracellular space] + H+ [extracellular space] <-> Glycine [cytosol] + H+ [cytosol]
   Genes: WP_033826566.1

16. Guanine reversible transport via proton symport (GUAt2r)
   Guanine [extracellular space] + H+ [extracellular space] -> Guanine [cytosol] + H+ [cytosol]
   Genes: WP_033826865.1 or WP_033826871.1

17. H2O transport via diffusion (H2Ot)
   H2O [extracellular space] <-> H2O [cytosol]
   Genes: none (spontaneous)

18. H2St
   Hydrogen sulfide [extracellular space] <-> Hydrogen sulfide [cytosol]
   Genes: none (spontaneous)

19. Hypoxanthine reversible transport via proton symport (HXANt2r)
   H+ [extracellular space] + Hypoxanthine [extracellular space] -> H+ [cytosol] + Hypoxanthine [cytosol]
   Genes: WP_033826865.1 or WP_033826871.1

20. Potassium reversible transport  via proton symport (Kt2r)
   H+ [extracellular space] + Potassium [extracellular space] -> H+ [cytosol] + Potassium [cytosol]
   Genes: WP_033829363.1 or (WP_033829363.1 and WP_033829378.1)

21. Lactose transport via proton symport (LCTSt)
   H+ [extracellular space] + Lactose [extracellular space] <-> H+ [cytosol] + Lactose [cytosol]

22. Sodium proton antiporter  HNA is 11 (NAt3_1)
   Sodium [cytosol] + H+ [extracellular space] -> H+ [cytosol] + Sodium [extracellular space]
   Genes: WP_033826429.1 or WP_033827645.1 or WP_033828020.1 or WP_033828021.1 or WP_033828022.1 or WP_033828023.1 or WP_033828024.1 or WP_033828025.1 or WP_033828073.1 or WP_033829528.1

23. Ammonia reversible transport (NH4t)
   Ammonium [extracellular space] <-> Ammonium [cytosol]
   Genes: WP_033829738.1 (can also be spontaneous)

24. NO transport (diffusion) (NOt)
   Nitric oxide [extracellular space] <-> Nitric oxide [cytosol]

25. O2 transport  diffusion (O2t)
   O2 [extracellular space] <-> O2 [cytosol]
   Genes: none (spontaneous)

26. Phosphate reversible transport via symport (PIt2r)
   H+ [extracellular space] + Phosphate [extracellular space] <-> H+ [cytosol] + Phosphate [cytosol]
   Genes: WP_033826535.1 or WP_033827025.1 or WP_082195248.1

27. Pantothenate reversible transport via proton symport (PNTOt2)
   H+ [extracellular space] + (R)-Pantothenate [extracellular space] <-> H+ [cytosol] + (R)-Pantothenate [cytosol]
   Genes: WP_033827443.1

28. Pantothenate sodium symporter (PNTOt4)
   Sodium [extracellular space] + (R)-Pantothenate [extracellular space] <-> Sodium [cytosol] + (R)-Pantothenate [cytosol]
   Genes: WP_033826998.1

29. L proline reversible transport via proton symport (PROt2r)
   H+ [extracellular space] + L-Proline [extracellular space] <-> H+ [cytosol] + L-Proline [cytosol]
   Genes: WP_033827612.1 or WP_033828758.1 or WP_033829539.1

30. Na+/Proline-L symporter (PROt4)
   Sodium [extracellular space] + L-Proline [extracellular space] -> Sodium [cytosol] + L-Proline [cytosol]
   Genes: WP_033828758.1

31. SO4t4 2 (SO4t4_2)
   2 Sodium [extracellular space] + Sulfate [extracellular space] -> 2 Sodium [cytosol] + Sulfate [cytosol]
   Genes: WP_033828918.1

32. Spermidine transport out via proton antiport (SPMDt3)
   Spermidine [cytosol] + H+ [extracellular space] -> H+ [cytosol] + Spermidine [extracellular space]
   Genes: WP_033827062.1

33. Succinate transport via proton symport (SUCCt2r)
   H+ [extracellular space] + Succinate [extracellular space] <-> H+ [cytosol] + Succinate [cytosol]
   Genes: WP_042337997.1

34. Thiamine transport in via proton symport (THMt2)
   H+ [extracellular space] + Thiamin [extracellular space] -> H+ [cytosol] + Thiamin [cytosol]

35. Urea transport via facilitate diffusion (UREAt)
   Urea [extracellular space] <-> Urea [cytosol]

Genes: WP_033826942.1, WP_033826517.1, WP_033826566.1, WP_033829694.1, WP_033829700.1, WP_033829701.1, WP_033829702.1, WP_033829703.1, WP_033827625.1, WP_033826865.1, WP_033826871.1, WP_033829363.1, WP_033829378.1, WP_033826429.1, WP_033827645.1, WP_033828020.1, WP_033828021.1, WP_033828022.1, WP_033828023.1, WP_033828024.1, WP_033828025.1, WP_033828073.1, WP_033829528.1, WP_033829738.1, WP_033826535.1, WP_033827025.1, WP_082195248.1, WP_033827443.1, WP_033826998.1, WP_033827612.1, WP_033828758.1, WP_033829539.1, WP_033828918.1, WP_033827062.1, WP_042337997.1